KBase model GCF_001402875.1: Porphyrin and chlorophyll metabolism
Organism: Blastochloris viridis
40 reactions and 36 genes.
The model file names no subsystems; reactions are grouped by the subsystem or pathway that their identifiers have in BiGG, VMH, KEGG or MetaCyc, so a group may be only a fragment of its pathway.

1. Uroporphyrinogen I carboxy-lyase, EC 4.1.1.37
   4 H+ + UroporphyrinogenI <=> 4 CO2 + CoproporphyrinogenI  (cytosol)
   Genes: BVIR_RS16005
   KEGG R04972

2. S-Adenosyl-L-methionine:precorrin-4 C20-methyltransferase, EC 2.1.1.130
   S-Adenosyl-L-methionine + Precorrin 2 <=> S-Adenosyl-homocysteine + H+ + Precorrin 3A  (cytosol)
   Genes: BVIR_RS08780
   KEGG R03948

3. Precorrin 5 <=> Precorrin 6X, EC 2.1.1.152
   H2O + S-Adenosyl-L-methionine + Precorrin 5 <=> S-Adenosyl-homocysteine + Acetate + 2 H+ + Precorrin 6A  (cytosol)
   Genes: BVIR_RS03590
   KEGG R05219

4. cobalt-precorrin-4 methyltransferase, EC 2.1.1.133
   S-Adenosyl-L-methionine + Cobalt-precorrin 4 <=> S-Adenosyl-homocysteine + H+ + Cobalt-precorrin 5  (cytosol)
   Genes: BVIR_RS08295
   KEGG R05810

5. S-adenosyl-L-methionine:precorrin-4 C11 methyltransferase, EC 2.1.1.133
   S-Adenosyl-L-methionine + Precorrin 4 <=> S-Adenosyl-homocysteine + H+ + Precorrin 5  (cytosol)
   Genes: BVIR_RS08295
   KEGG R05181

6. S-Adenosyl-L-methionine:precorrin-3B C17-methyltransferase, EC 2.1.1.131
   S-Adenosyl-L-methionine + Precorrin 3B <=> S-Adenosyl-homocysteine + 2 H+ + Precorrin 4  (cytosol)
   Genes: BVIR_RS08775
   KEGG R05180

7. precorrin-3B C17-methyltransferase, EC 2.1.1.131
   S-Adenosyl-L-methionine + Cobalt-precorrin 3 <=> S-Adenosyl-homocysteine + Cobalt-precorrin 4  (cytosol)
   Genes: BVIR_RS08775
   KEGG R05809

8. S-adenosyl-L-methionine:magnesium-protoporphyrin-IX O-methyltransferase, EC 2.1.1.11
   S-Adenosyl-L-methionine + Mg-protoporphyrin IX <=> S-Adenosyl-homocysteine + Mg-Protoporphyrin IX 13-monomethyl ester  (cytosol)
   Genes: BVIR_RS02815
   KEGG R04237

9. 5-aminolevulinate hydro-lyase (adding 5-aminolevulinate and cyclizing; porphobilinogen-forming), EC 4.2.1.24
   2 5-Aminolevulinate => 2 H2O + H+ + Porphobilinogen  (cytosol)
   Genes: BVIR_RS04070
   KEGG R00036

10. porphobilinogen:(4-[2-carboxyethyl]-3-[carboxymethyl]pyrrol-2-yl)methyltransferase (hydrolysing), EC 2.5.1.61, 4.3.1.8
   H2O + 4 Porphobilinogen => 4 NH3 + Hydroxymethylbilane  (cytosol)
   Genes: BVIR_RS00660
   KEGG R00084

11. Hydroxymethylbilane hydro-lyase(cyclizing), EC 4.2.1.75
   Hydroxymethylbilane <=> H2O + UroporphyrinogenIII  (cytosol)
   Genes: BVIR_RS00655
   KEGG R03165

12. Uroporphyrinogen-III carboxy-lyase, EC 4.1.1.37
   4 H+ + UroporphyrinogenIII <=> 4 CO2 + CoproporphyrinogenIII  (cytosol)
   Genes: BVIR_RS16005
   KEGG R03197

13. coproporphyrinogen-III:S-adenosyl-L-methionine oxidoreductase(decarboxylating), EC 1.3.98.3, 1.3.99.22
   2 S-Adenosyl-L-methionine + CoproporphyrinogenIII <=> 2 CO2 + 2 L-Methionine + ProtoporphyrinogenIX + 2 5'-Deoxyadenosine  (cytosol)
   Genes: BVIR_RS14025
   KEGG R06895

14. Coproporphyrinogen:oxygen oxidoreductase(decarboxylating), EC 1.3.3.3
   O2 + 2 H+ + CoproporphyrinogenIII <=> 2 H2O + 2 CO2 + ProtoporphyrinogenIX  (cytosol)
   Genes: BVIR_RS12080
   KEGG R03220

15. Protoporphyrinogen-IX:oxygen oxidoreductase, EC 1.3.3.4
   3 O2 + 2 ProtoporphyrinogenIX => 6 H2O + 2 Protoporphyrin  (cytosol)
   KEGG R03222

16. Magnesium-protoporphyrin IX chelatase, EC 6.6.1.1
   H2O + ATP + Mg + Protoporphyrin <=> ADP + Phosphate + 3 H+ + Mg-protoporphyrin IX  (cytosol)
   Genes: BVIR_RS02895 or BVIR_RS02805 or BVIR_RS02900
   KEGG R03877

17. protoheme ferro-lyase (protoporphyrin-forming), EC 4.99.1.1
   Protoporphyrin + Fe2+ <=> Heme + 2 H+  (cytosol)
   Genes: BVIR_RS03500
   KEGG R00310

18. L-threonine-O-3-phosphate carboxy-lyase, EC 4.1.1.81
   H+ + L-Threonine phosphate => CO2 + (R)-1-Aminopropan-2-yl phosphate  (cytosol)
   Genes: BVIR_RS06290
   KEGG R06530

19. adenosylcobyric acid:(R)-1-aminopropan-2-yl phosphate ligase, EC 6.3.1.10
   ATP + (R)-1-Aminopropan-2-yl phosphate + Adenosylcobyric acid <=> ADP + Phosphate + H+ + Adenosyl cobinamide phosphate  (cytosol)
   Genes: BVIR_RS06295
   KEGG R06529

20. Adenosyl cobinamide kinase, EC 2.7.1.156
   ATP + Adenosyl cobinamide <=> ADP + H+ + Adenosyl cobinamide phosphate  (cytosol)
   Genes: BVIR_RS09675
   KEGG R05221

21. Adenosyl cobinamide phosphate guanyltransferase, EC 2.7.7.62
   GTP + Adenosyl cobinamide phosphate <=> PPi + H+ + Adenosylcobinamide-GDP  (cytosol)
   Genes: BVIR_RS09675
   KEGG R05222

22. Adenosylcobalamin 5'-phosphate synthase, EC 2.7.8.26
   alpha-Ribazole + Adenosylcobinamide-GDP <=> H+ + GMP + Calomide  (cytosol)
   Genes: BVIR_RS09680
   KEGG R05223

23. rxn04413, EC 2.7.1.156
   GTP + Adenosyl cobinamide <=> GDP + H+ + Adenosyl cobinamide phosphate  (cytosol)
   Genes: BVIR_RS09675
   KEGG R06558

24. (S)-4-Amino-5-oxopentanoate 4,5-aminomutase, EC 5.4.3.8
   5-Aminolevulinate <=> L-Glutamate1-semialdehyde  (cytosol)
   Genes: BVIR_RS01710
   KEGG R02272

25. adenosylcobyric acid synthase (glutamine-hydrolysing), EC 6.3.5.10
   4 H2O + 4 ATP + 4 L-Glutamine + Adenosyl cobyrinate diamide <=> 4 ADP + 4 Phosphate + 4 L-Glutamate + 4 H+ + Adenosylcobyric acid  (cytosol)
   Genes: BVIR_RS09690 and BVIR_RS08790
   KEGG R05225

26. L-Glutamate:tRNA(Glu) ligase (AMP-forming), EC 6.1.1.17, 6.1.1.24
   ATP + L-Glutamate + tRNA-Glu => PPi + AMP + H+ + L-Glutamyl-tRNA-Glu  (cytosol)
   Genes: BVIR_RS11760
   KEGG R05578

27. adenosylcobinamide amidohydrolase, EC 3.5.1.90
   1-Aminopropan-2-ol + Adenosylcobyric acid <=> H2O + Adenosyl cobinamide  (cytosol)
   Genes: BVIR_RS12255
   KEGG R05226

28. adenosylcobyric acid:(R)-1-aminopropan-2-ol ligase (ADP-forming), EC 6.3.1.10
   ATP + 1-Aminopropan-2-ol + Adenosylcobyric acid <=> ADP + Phosphate + H+ + Adenosyl cobinamide  (cytosol)
   Genes: BVIR_RS06295
   KEGG R07302

29. precorrin-8X methylmutase, EC 5.4.1.2, 5.4.99.60
   2 H+ + Cobalt-precorrin 8 <=> Cobyrinate  (cytosol)
   Genes: BVIR_RS08785
   KEGG R05814

30. hydrogenobyrinic-acid-a,c-diamide:cobalt cobalt-ligase (ADP-forming), EC 6.6.1.2
   H2O + ATP + Co2+ + Hydrogenobyrinate diamide <=> ADP + Phosphate + 2 H+ + Cob(II)yrinate diamide  (cytosol)
   Genes: BVIR_RS00460 or BVIR_RS00465
   KEGG R05227

31. cob(II)yrinic acid-a,c-diamide:FMN oxidoreductase, EC 1.16.8.1
   FMNH2 + 2 Cob(II)yrinate diamide <=> FMN + 3 H+ + 2 Cob(I)yrinate diamide  (cytosol)
   Genes: BVIR_RS04400
   KEGG R05218

32. Nicotinate-nucleotide:dimethylbenzimidazole phospho-D-ribosyltransferase, EC 2.4.2.21
   Nicotinate ribonucleotide + Dimethylbenzimidazole <=> H+ + Niacin + alpha-Ribazole 5'-phosphate  (cytosol)
   Genes: BVIR_RS04160
   KEGG R04148

33. alpha-ribazole 5-phosphate phosphatase, EC 3.1.3.73
   H2O + alpha-Ribazole 5'-phosphate => Phosphate + alpha-Ribazole  (cytosol)
   Genes: BVIR_RS09685
   KEGG R04594

34. S-Adenosyl-L-methionine:uroporphyrin-III C-methyltransferase, EC 4.99.1.4
   2 H+ + Siroheme <=> Sirohydrochlorin + Fe2+  (cytosol)
   Genes: BVIR_RS10000
   KEGG R02864

35. Precorrin 8X 11,12-methylmutase, EC 5.4.1.2, 5.4.99.61
   3 H+ + Precorrin 8 <=> Hydrogenobyrinate  (cytosol)
   Genes: BVIR_RS08785
   KEGG R05177

36. rxn04158
   2 H+ + Divinylprotochlorophyllide <=> Protochlorophyllide  (cytosol)
   Genes: BVIR_RS03765
   KEGG R06271

37. ATP-dependent ferredoxin:protochlorophyllide-a 7,8-oxidoreductase, EC 1.18.-.-, 1.3.7.7
   H2O + ATP + H+ + Protochlorophyllide <=> ADP + Phosphate + Chlorophyllide  (cytosol)
   Genes: BVIR_RS02795 or BVIR_RS02800 or BVIR_RS02810
   KEGG R06282

38. chlorophyllide-a:phytyl-diphosphate phytyltransferase, EC 2.5.1.62
   H+ + Chlorophyllide + Phytyl diphosphate <=> PPi + Chlorophyll a  (cytosol)
   Genes: BVIR_RS02775
   KEGG R06284

39. ATP:cobinamide Cobeta-adenosyltransferase, EC 2.5.1.17
   ATP + H+ + Cobinamide => Triphosphate + Adenosyl cobinamide  (cytosol)
   KEGG R07268

40. S-Adenosyl-L-methionine:uroporphyrin-III C-methyltransferase, EC 1.3.1.76
   NAD + Precorrin 2 => NADH + 2 H+ + Sirohydrochlorin  (cytosol)
   KEGG R03947

Genes: BVIR_RS02895, BVIR_RS02805, BVIR_RS02900, BVIR_RS03590, BVIR_RS16005, BVIR_RS02795, BVIR_RS02800, BVIR_RS02810, BVIR_RS08295, BVIR_RS06295, BVIR_RS08780, BVIR_RS00660, BVIR_RS00655, BVIR_RS02775, BVIR_RS11760, BVIR_RS04070, BVIR_RS06290, BVIR_RS09675, BVIR_RS01710, BVIR_RS09690, BVIR_RS08790, BVIR_RS08785, BVIR_RS14025, BVIR_RS00460, BVIR_RS00465, BVIR_RS04400, BVIR_RS09685, BVIR_RS12080, BVIR_RS09680, BVIR_RS08775, BVIR_RS12255, BVIR_RS04160, BVIR_RS10000, BVIR_RS03765, BVIR_RS03500, BVIR_RS02815